Exchange/demand reaction in Haemophilus haemolyticus M21639
Subsystem of AGORA2 Haemophilus haemolyticus M21639, a genome-scale metabolic model of Haemophilus haemolyticus M21639, version 2.01. It holds 147 reactions and 126 genes.
Reactions are grouped by the subsystem they have in other AGORA2 strains.

1. Demand for ATP, Cytosolic (DM_atp_c_)
   ATP + Water -> ADP + proton + hydrogenphosphate  (cytoplasm)

2. DNA replication (dreplication)
   -> DNA replication  (cytoplasm)
   Genes: (WP_005641907.1 or GGE_RS06820) and (GGE_RS09235 or WP_005642702.1 or GGE_RS08080 or GGE_RS08720 or WP_005641726.1 or GGE_RS06265 or WP_005643299.1 or WP_005642463.1_B or GGE_RS08545 or GGE_RS10720 or WP_005642463.1_A or GGE_RS05275 or GGE_RS05805) and GGE_RS07705 and GGE_RS01740 and GGE_RS07235 and unknown gene and GGE_RS02080 and GGE_RS10065 and (WP_005639396.1 or WP_005641242.1 or GGE_RS00185 or GGE_RS09630 or GGE_RS12190 or GGE_RS07325 or GGE_RS04900 or GGE_RS02280) and unknown genes and GGE_RS01280 and unknown genes and GGE_RS09525 and GGE_RS04105 and GGE_RS11580 and GGE_RS01745 and unknown gene and WP_005643647.1 and (WP_005643730.1 or GGE_RS11740) and unknown gene and GGE_RS07240

3. Protein biosynthesis (pbiosynthesis)
   -> Protein biosynthesis  (cytoplasm)
   Genes: GGE_RS10940 and GGE_RS00460 and GGE_RS01640 and GGE_RS05355 and GGE_RS01545 and GGE_RS00925 and GGE_RS10945 and GGE_RS04305 and GGE_RS05070 and GGE_RS04225 and GGE_RS00895 and GGE_RS04775 and GGE_RS04300 and GGE_RS07595 and GGE_RS10470 and unknown gene and GGE_RS04295 and GGE_RS04330 and GGE_RS00210 and GGE_RS04190 and GGE_RS10150 and GGE_RS01720 and GGE_RS11130 and GGE_RS04325 and GGE_RS05990 and GGE_RS07405 and GGE_RS00910 and GGE_RS00110 and GGE_RS01635 and GGE_RS06830 and GGE_RS04270 and GGE_RS03590 and unknown gene and GGE_RS04235 and GGE_RS04265 and GGE_RS04200 and GGE_RS02090 and GGE_RS08110 and GGE_RS10120 and GGE_RS04280 and unknown gene and GGE_RS10985 and GGE_RS09395 and GGE_RS04240 and GGE_RS07400 and GGE_RS04220 and GGE_RS04320 and GGE_RS04210 and GGE_RS05085 and GGE_RS07265 and GGE_RS00180 and GGE_RS10990 and GGE_RS06350 and GGE_RS04230 and GGE_RS05895 and GGE_RS04195 and GGE_RS05360 and GGE_RS10970 and (GGE_RS11780 or GGE_RS10625) and GGE_RS03275 and GGE_RS04340 and GGE_RS02135 and GGE_RS08250 and GGE_RS04290 and GGE_RS00930 and GGE_RS04285 and GGE_RS04260 and GGE_RS04315 and GGE_RS07795 and unknown gene and GGE_RS04205 and GGE_RS04215 and GGE_RS03280 and GGE_RS00195 and GGE_RS04275 and GGE_RS00200 and (GGE_RS00280 or WP_005639428.1)

4. RNA transcription (rtranscription)
   -> RNA transcription  (cytoplasm)
   Genes: (WP_005639398.1 or GGE_RS00190) and GGE_RS06450 and (WP_005639605.1 or GGE_RS00715) and GGE_RS04335 and GGE_RS00105 and unknown genes and GGE_RS00100 and (WP_044232159.1 or GGE_RS01715) and GGE_RS07195 and unknown gene and (WP_005642094.1 or GGE_RS07500) and GGE_RS00905

Boundary reactions, cytoplasm, leaves the system: 4-Hydroxy-benzyl alcohol; S-Adenosyl-4-methylthio-2-oxobutanoate; Sodium; Biotin; 5-Deoxyadenosine.

Boundary reactions, cytoplasm, both ways: 4,5-dihydroxy-2,3-pentanedione; Produced biomass; Sulfur.

Boundary reactions, extracellular, both ways: meso-2,6-Diaminoheptanedioate; 2-Demethylmenaquinone 8; L-dopa; 5-Fluorouracil; 7-Aminoclonazepam; chenodeoxycholate; Acetate; N-acetyl-D-glucosamine; Adenosylcobalamin; 2-Oxoglutarate; L-alanyl-L-aspartate; L-alanyl-L-glutamine; L-alanyl-L-glutamate; L-alanylglycine; L-alanyl-L-histidine; L-alanyl-L-leucine; L-alanyl-L-threonine; 7-Amino Nitrozepam; Arbutin; L-arginine; L-asparagine; L-aspartate; calcium(2+); Cob(I)alamin; Cob(II)alamin; Cadmium; L-cysteinylglycine; Chloramphenicol; Choline; Cholate; Chloride; Carbon dioxide; Co2+; Cu2+; Clonazepam; deoxycholic acid; Gemcitabine; 2,2-Difluorodeoxyuridine; glycochenodeoxycholate; Dimethyl sulfide; Dimethyl sulfoxide; Dopamine; 2-deoxy-D-ribose; 5-Fluorocytosine; Fe3+; Ferrichrome; Formate; D-Fructose; Fumarate; D-Galactose; galactitol; D-Glucosamine; glycolaldehyde; glycocholate; D-glucose; L-glutamate; Glycine; Glycyl-L-asparagine; Glycyl-L-aspartate; Glycerol; Glycerol 3-phosphate; Gly-Cys; Glycyl-L-glutamine; Glycyl-L-glutamate; Glycylleucine; Glycyl-L-methionine; Glycylphenylalanine; Glycylproline; Glycyl-L-tyrosine; proton; Water; Hexadecanoate (n-C16:0); L-histidine; L-isoleucine; potassium; D-lactate; L-lactate; L-leucine; L-malate; Maltose; D-Mannose; methanol; D-Methionine; L-methionine; L-methionyl-L-alanine; L-methionine-R-sulfoxide; L-Methionine Sulfoxide; magnesium; Mn2+; D-Mannitol; Menaquinone 8; Nitrous oxide; Sodium; Nitrosochloramphenicol; Ammonium; NMN; Nitric oxide; Nitrite; Nitrate; Nitrazepam, Benzalin, Neozepam; O2; octadecanoate (n-C18:0); Ornithine; Protoheme; hydrogenphosphate; Pimelate; (R)-Pantothenate; Diphosphate; Phenylpropanoate; L-proline; Putrescine; D-ribose; Riboflavin; Salicin; D-glucitol; L-serine; Siroheme; sulfate; Spermidine; Succinate; Sucrose; Taurine; taurocholate; taurochenodeoxycholate; Taurodeoxycholic acid; Thiamin; trimethylamine; Trimethylamine N-oxide; Trehalose; L-tryptophan; tetradecanoate (n-C14:0); L-tyrosine; uracil; L-valine; Zinc.

Genes: WP_005641907.1, GGE_RS06820, GGE_RS09235, WP_005642702.1, GGE_RS08080, GGE_RS08720, WP_005641726.1, GGE_RS06265, WP_005643299.1, WP_005642463.1_B, GGE_RS08545, GGE_RS10720, WP_005642463.1_A, GGE_RS05275, GGE_RS05805, GGE_RS07705, GGE_RS01740, GGE_RS07235, GGE_RS02080, GGE_RS10065, WP_005639396.1, WP_005641242.1, GGE_RS00185, GGE_RS09630, GGE_RS12190, GGE_RS07325, GGE_RS04900, GGE_RS02280, GGE_RS01280, GGE_RS09525, GGE_RS04105, GGE_RS11580, GGE_RS01745, WP_005643647.1, WP_005643730.1, GGE_RS11740, GGE_RS07240, GGE_RS10940, GGE_RS00460, GGE_RS01640, GGE_RS05355, GGE_RS01545, GGE_RS00925, GGE_RS10945, GGE_RS04305, GGE_RS05070, GGE_RS04225, GGE_RS00895, GGE_RS04775, GGE_RS04300, GGE_RS07595, GGE_RS10470, GGE_RS04295, GGE_RS04330, GGE_RS00210, GGE_RS04190, GGE_RS10150, GGE_RS01720, GGE_RS11130, GGE_RS04325, GGE_RS05990, GGE_RS07405, GGE_RS00910, GGE_RS00110, GGE_RS01635, GGE_RS06830, GGE_RS04270, GGE_RS03590, GGE_RS04235, GGE_RS04265, GGE_RS04200, GGE_RS02090, GGE_RS08110, GGE_RS10120, GGE_RS04280, GGE_RS10985, GGE_RS09395, GGE_RS04240, GGE_RS07400, GGE_RS04220, GGE_RS04320, GGE_RS04210, GGE_RS05085, GGE_RS07265, GGE_RS00180, GGE_RS10990, GGE_RS06350, GGE_RS04230, GGE_RS05895, GGE_RS04195, GGE_RS05360, GGE_RS10970, GGE_RS11780, GGE_RS10625, GGE_RS03275, GGE_RS04340, GGE_RS02135, GGE_RS08250, GGE_RS04290, GGE_RS00930, GGE_RS04285, GGE_RS04260, GGE_RS04315, GGE_RS07795, GGE_RS04205, GGE_RS04215, GGE_RS03280, GGE_RS00195, GGE_RS04275, GGE_RS00200, GGE_RS00280, WP_005639428.1, WP_005639398.1, GGE_RS00190, GGE_RS06450, WP_005639605.1, GGE_RS00715, GGE_RS04335, GGE_RS00105, GGE_RS00100, WP_044232159.1, GGE_RS01715, GGE_RS07195, WP_005642094.1, GGE_RS07500, GGE_RS00905